Cardiolipin Biosynthesis CL(10:0/i-14:0/16:0/19:0) (SMP0181062, PW182754)

Organism: Homo sapiens
Category: Metabolic

Description
Cardiolipin (CL) is an important component of the inner mitochondrial membrane where it constitutes about 20% of the total lipid composition. It is essential for the optimal function of numerous enzymes that are involved in mitochondrial energy metabolism (Wikipedia). Cardiolipin biosynthesis occurs mainly in the mitochondria, but there also exists an alternative synthesis route for CDP-diacylglycerol that takes place in the endoplasmic reticulum. This second route may supplement this pathway. All membrane-localized enzymes are coloured dark green in the image. First, dihydroxyacetone phosphate (or glycerone phosphate) from glycolysis is used by the cytosolic enzyme glycerol-3-phosphate dehydrogenase [NAD(+)] to synthesize sn-glycerol 3-phosphate. Second, the mitochondrial outer membrane enzyme glycerol-3-phosphate acyltransferase esterifies an acyl-group to the sn-1 position of sn-glycerol 3-phosphate to form 1-acyl-sn-glycerol 3-phosphate (lysophosphatidic acid or LPA). Third, the enzyme 1-acyl-sn-glycerol-3-phosphate acyltransferase converts LPA into phosphatidic acid (PA or 1,2-diacyl-sn-glycerol 3-phosphate) by esterifying an acyl-group to the sn-2 position of the glycerol backbone. PA is then transferred to the inner mitochondrial membrane to continue cardiolipin synthesis. Fourth, magnesium-dependent phosphatidate cytidylyltransferase catalyzes the conversion of PA into CDP-diacylglycerol. Fifth, CDP-diacylglycerol--glycerol-3-phosphate 3-phosphatidyltransferase synthesizes phosphatidylglycerophosphate (PGP). Sixth, phosphatidylglycerophosphatase and protein-tyrosine phosphatase dephosphorylates PGP to form phosphatidylglycerol (PG). Last, cardiolipin synthase catalyzes the synthesis of cardiolipin by transferring a phosphatidyl group from a second CDP-diacylglycerol to PG. It requires a divalent metal cation cofactor.

Reactions among these elements
1. Dihydroxyacetone phosphate + NADH => Glycerol 3-phosphate + NAD; catalyst: Glycerol-3-phosphate dehydrogenase [NAD(+)], cytoplasmic (GPD1)
2. Decanoyl-CoA + Glycerol 3-phosphate => Coenzyme A + LysoPA(10:0/0:0); catalyst: Glycerol-3-phosphate acyltransferase (GPAM), glycerol-3-phosphate acyltransferase
3. LysoPA(10:0/0:0) + Isotetradecanoyl-CoA => Coenzyme A + PA(10:0/i-14:0); catalyst: 1-Acyl-sn-glycerol-3-phosphate acyltransferase epsilon

Proteins
Glycerol-3-phosphate dehydrogenase [NAD(+)], cytoplasmic (GPD1, P21695); 1-Acyl-sn-glycerol-3-phosphate acyltransferase epsilon (AGPAT5, Q9NUQ2); Phosphatidate cytidylyltransferase 2 (CDS2, O95674); CDP-diacylglycerol--glycerol-3-phosphate 3-phosphatidyltransferase, mitochondrial (PGS1, Q32NB8); Phosphatidylglycerophosphatase and protein-tyrosine phosphatase 1 (PTPMT1, Q8WUK0); Cardiolipin synthase (CRLS1, Q9UJA2); Glycerol-3-phosphate acyltransferase

Genes in the diagram
GPAM

Metabolites
Coenzyme A; Cytidine monophosphate; Cytidine triphosphate; Decanoyl-CoA; Dihydroxyacetone phosphate; Glycerol 3-phosphate; Hydrogen Ion; Isotetradecanoyl-CoA; LysoPA(10:0/0:0); NAD; NADH; PA(10:0/i-14:0); PG(16:0/16:0); Phosphate; Pyrophosphate; Water

References
PMID 16678169, PMID 21173190, PMID 24549054, PMID 7772607, PMID 14702039, PMID 17974005